Pathway: Folate transport and metabolism - Escherichia coli O157:H7 Xuzhou21 (EHEC)
KEGG pathway elx04981
Organism: Escherichia coli O157:H7 Xuzhou21 (EHEC) (Prokaryotes > Bacteria > Enterobacteria > Escherichia)
Derived from the reference map by orthology, which does not show that the pathway is active here.
Class: Organismal Systems > Digestive system

Genes
* CDCO157_3535: putative ligase [K01934; EC 6.3.3.2]
* folA (CDCO157_0050): dihydrofolate reductase [K00287; EC 1.5.1.3]
* glyA (CDCO157_3185): serine hydroxymethyltransferase [K00600; EC 2.1.2.1]
* thyA (CDCO157_3439): thymidylate synthase [K00560; EC 2.1.1.45]
* metH (CDCO157_4678): B12-dependent methionine synthase [K00548; EC 2.1.1.13]
